One subsystem of Lactobacillus alimentarius DSM 20249 (Tjmoutinho/Lactobacillus), a genome-scale metabolic model of Companilactobacillus alimentarius: 6 reactions and 1 gene.
The model file names no subsystems; reactions are grouped by the subsystem or pathway that their identifiers have in BiGG, VMH, KEGG or MetaCyc, so a group may be only a fragment of its pathway.

1. Hexanoyl-CoA:acetyl-CoA C-acyltransferase, EC 2.3.1.16
   Acetyl-CoA + Hexanoyl-CoA <-> CoA + 3-Oxooctanoyl-CoA  (cytosol)
   Genes: 1423720_._3_._peg_._884

2. Octanoyl-CoA:acetyl-CoA C-acyltransferase, EC 2.3.1.16
   Acetyl-CoA + Octanoyl-CoA <-> CoA + 3-Oxodecanoyl-CoA  (cytosol)
   Genes: 1423720_._3_._peg_._884

3. myristoyl-CoA:acetylCoA C-myristoyltransferase, EC 2.3.1.155, 2.3.1.16
   Acetyl-CoA + Myristoyl-CoA <-> CoA + 3-Oxopalmitoyl-CoA  (cytosol)
   Genes: 1423720_._3_._peg_._884

4. Decanoyl-CoA:acetyl-CoA C-acyltransferase, EC 2.3.1.16
   Acetyl-CoA + Decanoyl-CoA <-> CoA + 3-Oxododecanoyl-CoA  (cytosol)
   Genes: 1423720_._3_._peg_._884

5. butanoyl-CoA:acetyl-CoA C-butanoyltransferase, EC 2.3.1.16, 2.3.1.9
   Acetyl-CoA + Butyryl-CoA <-> CoA + 3-Oxohexanoyl-CoA  (cytosol)
   Genes: 1423720_._3_._peg_._884 or 1423720_._3_._peg_._884

6. Lauroyl-CoA:acetyl-CoA C-acyltransferase, EC 2.3.1.16
   Acetyl-CoA + Lauroyl-CoA <-> CoA + 3-Oxotetradecanoyl-CoA  (cytosol)
   Genes: 1423720_._3_._peg_._884

Subsystem: Fatty acid elongation